3-hydroxypropanoate cycle in an organism or community that the file does not name
Subsystem of GCA_029023865.1 (dienerlab/2026_strain_course), a genome-scale metabolic model of an organism or community that the file does not name. It holds 3 reactions and 4 genes.

1. Acetyl-CoA carbon-dioxide ligase (rxn05321_c0), EC 2.1.3.15
   Acetyl-CoA + carboxybiotin -> Malonyl-CoA + BIOT  (cytosol)
   Genes: CP118969_1_1747 and CP118969_1_1748

2. biotin-carboxyl-carrier-protein:carbon-dioxide ligase (ADP-forming) (rxn06672_c0), EC 6.3.4.14
   ATP + H2CO3 + Holo-[carboxylase] -> Phosphate + H+ + ADP + Carboxybiotin-carboxyl-carrier protein  (cytosol)
   Genes: CP118969_1_1749 or CP118969_1_1857

3. Acetyl-CoA:carbon-dioxide ligase (ADP-forming) (rxn06673_c0), EC 2.1.3.15
   Acetyl-CoA + Carboxybiotin-carboxyl-carrier protein -> Malonyl-CoA + Holo-[carboxylase]  (cytosol)
   Genes: CP118969_1_1747 and CP118969_1_1748

Genes: CP118969_1_1747, CP118969_1_1748, CP118969_1_1749, CP118969_1_1857